S. cerevisiae genome-scale model (GargoyleLizy/HPC_Python_parallel_subp): Metabolism of other sugars
Organism: an organism or community that the file does not name
4 reactions.

reaction | equation | compartment | EC | gene rule | PMID
SOR1: Sorbitol dehydrogenase 1 | D-sorbitol + NAD(+) -> D-fructose + NADH | c | 1.1.1.14 | - | -
XKS1: Xylulose kinase | ATP + D-xylulose -> ADP + D-xylulose 5-phosphate | c | 2.7.1.17 | - | -
U45_: Mannitol-1-phosphate 5-dehydrogenase | D-mannitol 1-phosphate + NAD(+) <-> beta-D-fructofuranose 6-phosphate + NADH | c | 1.1.1.17 | - | -
SUC2: Invertase 2 | sucrose -> D-fructose + alpha-D-glucose | e | 3.2.1.26 | - | -